A KEGG organism pathway
Organism: Corynebacterium rouxii (Prokaryotes > Bacteria > Actinomycetota > Corynebacterium)
Genes are placed on KEGG's reference pathway by orthology. The organism may not use every step.
Only part of this genome's gene assignments is listed here. (part 4 of 5)

Further reactions
* Cobalt-precorrin 8 <=> Cobyrinate (R05814, EC 5.4.99.60). Catalysed by precorrin-8X/cobalt-precorrin-8 methylmutase: cobH.
* Cobyrinate <=> Cob(II)yrinate a,c diamide. Cobyrinate + 2 L-Glutamine + 2 ATP + 2 H2O <=> Cob(II)yrinate a,c diamide + 2 L-Glutamate + 2 ADP + 2 Orthophosphate (R05815, EC 6.3.5.11). Catalysed by cobyrinic acid a,c-diamide synthase: FRC0190_01524.
* Dolichyl phosphate D-mannose + [Protein]-L-serine <=> (Man)1 (Ser/Thr)1. Dolichyl phosphate D-mannose + [Protein]-L-serine <=> Dolichyl phosphate + G13027 (R07620, EC 2.4.1.109). Catalysed by dolichyl-phosphate-mannose-protein mannosyltransferase: FRC0190_00829.
* 5-Oxopentanoate <=> Glutarate. 5-Oxopentanoate + NAD+ + H2O <=> Glutarate + NADH + H+ (R02401, EC 1.2.1.20). Catalysed by succinate-semialdehyde dehydrogenase / glutarate-semialdehyde dehydrogenase: FRC0190_00796, FRC0190_02369.
* D-Glycerate <=> 2-Phospho-D-glycerate. D-Glycerate + ATP <=> 2-Phospho-D-glycerate + ADP (R08572, EC 2.7.1.165). Catalysed by glycerate 2-kinase: FRC0190_01572.
* 2-Phosphoglycolate <=> Glycolate. 2-Phosphoglycolate + H2O <=> Glycolate + Orthophosphate (R01334, EC 3.1.3.18). Catalysed by phosphoglycolate phosphatase: FRC0190_01703.
* Glycine <=> Ammonia. Glycine + Tetrahydrofolate + NAD+ <=> 5,10-Methylenetetrahydrofolate + Ammonia + CO2 + NADH + H+ (R01221, EC 1.4.1.27). Catalysed by dihydrolipoyl dehydrogenase: FRC0190_00365.
* 2-Methoxy-6-all-trans-polyprenyl-1,4-benzoquinol <=> 5-Methoxy-2-methyl-3-(all-trans-polyprenyl)benzene-1,4-diol. S-Adenosyl-L-methionine + 2-Methoxy-6-all-trans-polyprenyl-1,4-benzoquinol <=> S-Adenosyl-L-homocysteine + 5-Methoxy-2-methyl-3-(all-trans-polyprenyl)benzene-1,4-diol (R09737, EC 2.1.1.201). Catalysed by demethylmenaquinone methyltransferase / 2-methoxy-6-polyprenyl-1,4-benzoquinol methylase: FRC0190_00439.
* UDP-glucose <=> UDP-glucuronate. UDP-glucose + H2O + 2 NAD+ <=> UDP-glucuronate + 2 NADH + 2 H+ (R00286, EC 1.1.1.22). Catalysed by UDPglucose 6-dehydrogenase: FRC0190_02190.
* D-Xylulose <=> D-Xylulose 5-phosphate. ATP + D-Xylulose <=> ADP + D-Xylulose 5-phosphate (R01639, EC 2.7.1.17). Catalysed by xylulokinase: FRC0190_01773.
* Nicotinate D-ribonucleotide <=> Deamino-NAD+. ATP + Nicotinate D-ribonucleotide <=> Diphosphate + Deamino-NAD+ (R03005, EC 2.7.7.18). Catalysed by nicotinate-nucleotide adenylyltransferase: FRC0190_01799.
* Deamino-NAD+ <=> NAD+. ATP + Deamino-NAD+ + Ammonia <=> AMP + Diphosphate + NAD+ (R00189, EC 6.3.1.5). Catalysed by NAD+ synthase: FRC0190_01905.
* (Z)-But-2-ene-1,2,3-tricarboxylate <=> (2S,3R)-3-Hydroxybutane-1,2,3-tricarboxylate. (2S,3R)-3-Hydroxybutane-1,2,3-tricarboxylate <=> (Z)-But-2-ene-1,2,3-tricarboxylate + H2O (R04425, EC 4.2.1.99). Catalysed by aconitate hydratase A / 2-methylisocitrate dehydratase: FRC0190_01257.
* L-Leucine <=> 4-Methyl-2-oxopentanoate. L-Leucine + 2-Oxoglutarate <=> 4-Methyl-2-oxopentanoate + L-Glutamate (R01090, EC 2.6.1.42). Catalysed by branched-chain amino acid aminotransferase: FRC0190_01660.
* Pyruvate <=> L-Alanine. L-Alanine + 2-Oxoglutarate <=> Pyruvate + L-Glutamate (R00258, EC 2.6.1.2). Catalysed by alanine-synthesizing transaminase: FRC0190_02185.
* Anthraniloyl-CoA <=> 2-Methylquinolin-4-ol. Anthraniloyl-CoA + 2 Malonyl-CoA <=> 2-Methylquinolin-4-ol + 3 CO2 + 3 CoA (R12049, EC 2.3.1.-). Catalysed by acyl carrier protein: acpP (FRC0190_01715).
* Indoleglycerol phosphate <=> Indole. Indoleglycerol phosphate <=> Indole + D-Glyceraldehyde 3-phosphate (R02340, EC 4.2.1.20). Catalysed by tryptophan synthase alpha chain: FRC0190_02392; tryptophan synthase beta chain: FRC0190_02383, FRC0190_02391.
* 5,10-Methylenetetrahydrofolate <=> 5-Methyltetrahydrofolate. 5-Methyltetrahydrofolate + NAD+ <=> 5,10-Methylenetetrahydrofolate + NADH + H+ (R07168, EC 1.5.1.54). Catalysed by methylenetetrahydrofolate reductase (NADH): FRC0190_01635.
* 2-Oxo-3-hydroxy-4-phosphobutanoate <=> O-Phospho-4-hydroxy-L-threonine. O-Phospho-4-hydroxy-L-threonine + 2-Oxoglutarate <=> 2-Oxo-3-hydroxy-4-phosphobutanoate + L-Glutamate (R05085, EC 2.6.1.52). Catalysed by phosphoserine aminotransferase: FRC0190_00772.
* Thiamin monophosphate <=> Thiamine. Thiamin monophosphate + H2O <=> Thiamine + Orthophosphate (R02135, EC 3.1.3.100). Catalysed by ribosome biogenesis GTPase / thiamine phosphate phosphatase: FRC0190_00704.
* L-Threonine <=> 2-Oxobutanoate. L-Threonine <=> 2-Oxobutanoate + Ammonia (R00996, EC 4.3.1.19). Catalysed by threonine dehydratase: FRC0190_01603.
* Pimelate <=> Pimeloyl-CoA. ATP + Pimelate + CoA <=> AMP + Diphosphate + Pimeloyl-CoA (R03209, EC 6.2.1.14). Catalysed by 6-carboxyhexanoate--CoA ligase: FRC0190_01412.
* Ammonia <=> L-Glutamine. ATP + L-Glutamate + Ammonia <=> ADP + Orthophosphate + L-Glutamine (R00253, EC 6.3.1.2). Catalysed by glutamine synthetase: FRC0190_01668, FRC0190_01692.
* (2R)-3-Sulfolactate <=> 3-Sulfopyruvate. (2R)-3-Sulfolactate + NAD+ <=> 3-Sulfopyruvate + NADH + H+ (R07136, EC 1.1.1.37). Catalysed by malate dehydrogenase: FRC0190_01812.
* O-Phospho-L-homoserine <=> L-Threonine. O-Phospho-L-homoserine + H2O <=> L-Threonine + Orthophosphate (R01466, EC 4.2.3.1). Catalysed by threonine synthase: FRC0190_01687.
* Adenylated molybdopterin <=> Molybdoenzyme molybdenum cofactor. Adenylated molybdopterin + Molybdate <=> Molybdoenzyme molybdenum cofactor + AMP + H2O (R09735, EC 2.10.1.1). Catalysed by molybdopterin molybdotransferase: FRC0190_00824.
* L-Serine <=> Pyruvate. L-Serine <=> Pyruvate + Ammonia (R00220, EC 4.3.1.17, 4.3.1.19). Catalysed by L-serine dehydratase: FRC0190_00508, FRC0190_01394; threonine dehydratase: FRC0190_01603.
* 8-Amino-7-(carboxyamino)nonanoate <=> Dethiobiotin. 8-Amino-7-(carboxyamino)nonanoate + ATP <=> Dethiobiotin + ADP + Orthophosphate (R12934, EC 6.3.3.3). Catalysed by dethiobiotin synthetase: FRC0190_01165, FRC0190_01168.
* L-Glutamate + L-Cysteine <=> gamma-L-Glutamyl-L-cysteine. ATP + L-Glutamate + L-Cysteine <=> ADP + Orthophosphate + gamma-L-Glutamyl-L-cysteine (R00894, EC 6.3.2.2). Catalysed by glutamate---cysteine ligase / carboxylate-amine ligase: FRC0190_02077.
* 1D-myo-Inositol 3-phosphate <=> myo-Inositol. 1D-myo-Inositol 3-phosphate + H2O <=> myo-Inositol + Orthophosphate (R01187, EC 3.1.3.25). Catalysed by myo-inositol-1(or 4)-monophosphatase: FRC0190_01440, FRC0190_01583.
* Dihydrolipoylprotein <=> Lipoylprotein. Dihydrolipoylprotein + NAD+ <=> Lipoylprotein + NADH + H+ (R03815, EC 1.8.1.4). Catalysed by dihydrolipoyl dehydrogenase: FRC0190_00365.
* 1-Acyl-sn-glycerol 3-phosphate <=> Phosphatidate. Phosphatidate + CoA <=> 1-Acyl-sn-glycerol 3-phosphate + Acyl-CoA (R02241, EC 2.3.1.51). Catalysed by 1-acyl-sn-glycerol-3-phosphate acyltransferase: FRC0190_01642.
* 1,2-Diacyl-sn-glycerol <=> Triacylglycerol. Triacylglycerol + CoA <=> 1,2-Diacyl-sn-glycerol + Acyl-CoA (R02251, EC 2.3.1.20). Catalysed by diacylglycerol O-acyltransferase / trehalose O-mycolyltransferase / mycolyltransferase Ag85: FRC0190_02235.
* (S)-1-Pyrroline-5-carboxylate <=> L-Proline. L-Proline + NAD+ <=> (S)-1-Pyrroline-5-carboxylate + NADH + H+ (R01248, EC 1.5.1.2). Catalysed by pyrroline-5-carboxylate reductase: FRC0190_00393.
* Succinate semialdehyde <=> Succinate. Succinate semialdehyde + NAD+ + H2O <=> Succinate + NADH + H+ (R00713, EC 1.2.1.16). Catalysed by succinate-semialdehyde dehydrogenase / glutarate-semialdehyde dehydrogenase: FRC0190_00796, FRC0190_02369.
* Succinate semialdehyde <=> Succinate. Succinate semialdehyde + NADP+ + H2O <=> Succinate + NADPH + H+ (R00714, EC 1.2.1.16, 1.2.1.79). Catalysed by succinate-semialdehyde dehydrogenase / glutarate-semialdehyde dehydrogenase: FRC0190_00796, FRC0190_02369.
* Phosphatidate <=> CDP-diacylglycerol. CTP + Phosphatidate <=> Diphosphate + CDP-diacylglycerol (R01799, EC 2.7.7.41). Catalysed by phosphatidate cytidylyltransferase: FRC0190_01540.
* Fe-coproporphyrin III <=> Heme. Fe-coproporphyrin III + 2 S-Adenosyl-L-methionine <=> Heme + 2 CO2 + 2 5'-Deoxyadenosine + 2 L-Methionine (R12002, EC 1.3.98.6). Catalysed by AdoMet-dependent heme synthase: FRC0190_01123.
* L-Arogenate <=> L-Phenylalanine. L-Arogenate <=> L-Phenylalanine + H2O + CO2 (R00691, EC 4.2.1.51). Catalysed by prephenate dehydratase: FRC0190_02272.
* UDP-alpha-D-galactose <=> UDP-alpha-D-galactofuranose (R00505, EC 5.4.99.9). Catalysed by UDP-galactopyranose mutase: FRC0190_02248.
* Hexadecanoic acid <=> Palmitoyl-CoA. ATP + Hexadecanoic acid + CoA <=> AMP + Palmitoyl-CoA + Diphosphate (R01280, EC 6.2.1.3). Catalysed by long-chain-fatty-acid---CoA ligase: FRC0190_00384, FRC0190_00385, FRC0190_01750.
* D-Ribose 5-phosphate <=> 5-Phospho-alpha-D-ribose 1-diphosphate. ATP + D-Ribose 5-phosphate <=> AMP + 5-Phospho-alpha-D-ribose 1-diphosphate (R01049, EC 2.7.6.1). Catalysed by ribose-phosphate pyrophosphokinase: FRC0190_00859.
* D-Ribose 5-phosphate + D-Glyceraldehyde 3-phosphate + L-Glutamine <=> Pyridoxal phosphate. D-Ribose 5-phosphate + D-Glyceraldehyde 3-phosphate + L-Glutamine <=> Pyridoxal phosphate + L-Glutamate + 3 H2O + Orthophosphate (R10089, EC 4.3.3.6). Catalysed by pyridoxal 5'-phosphate synthase pdxS subunit: FRC0190_00238; pyridoxal 5'-phosphate synthase pdxT subunit: FRC0190_00239.
* 2-Oxoadipate <=> Glutaryl-CoA. 2-Oxoadipate + CoA + NAD+ <=> Glutaryl-CoA + CO2 + NADH + H+ (R01933, EC 1.2.1.-). Catalysed by dihydrolipoyl dehydrogenase: FRC0190_00365.
* Retinol <=> Retinal. Retinol + NAD+ <=> Retinal + NADH + H+ (R02124, EC 1.1.1.1). Catalysed by alcohol dehydrogenase, propanol-preferring: FRC0190_02148.
* CoA <=> Acyl-carrier protein. CoA + Apo-[acyl-carrier protein] <=> Adenosine 3',5'-bisphosphate + Acyl-carrier protein (R01625, EC 2.7.8.7). Catalysed by holo-[acyl-carrier protein] synthase: FRC0190_01873; enterobactin synthetase component D / holo-[acyl-carrier protein] synthase: FRC0190_01508.
* Acyl-carrier protein <=> Pantetheine 4'-phosphate. Acyl-carrier protein + H2O <=> Pantetheine 4'-phosphate + Apo-[acyl-carrier protein] (R01623, EC 3.1.4.14). Catalysed by [acyl-carrier-protein] phosphodiesterase: FRC0190_01509.
* Acetyl-CoA <=> Malonyl-CoA. Malonyl-CoA + Pyruvate <=> Acetyl-CoA + Oxaloacetate (R00353, EC 2.1.3.1). Catalysed by methylmalonyl-CoA carboxyltransferase 5S subunit: FRC0190_00731; methylmalonyl-CoA carboxyltransferase 12S subunit: FRC0190_00732, FRC0190_00733; methylmalonyl-CoA carboxyltransferase 1.3S subunit: FRC0190_00734.
* Propanoyl-CoA <=> Propanoyl phosphate. Propanoyl-CoA + Orthophosphate <=> Propanoyl phosphate + CoA (R00921, EC 2.3.1.8). Catalysed by phosphate acetyltransferase: FRC0190_02089.
* Propanoyl-CoA <=> (S)-Methylmalonyl-CoA. (S)-Methylmalonyl-CoA + Pyruvate <=> Propanoyl-CoA + Oxaloacetate (R00930, EC 2.1.3.1). Catalysed by methylmalonyl-CoA carboxyltransferase 5S subunit: FRC0190_00731.
* Fumarate <=> L-Aspartate. L-Aspartate <=> Fumarate + Ammonia (R00490, EC 4.3.1.1). Catalysed by aspartate ammonia-lyase: FRC0190_01229.
* L-Glutamate <=> L-Glutamine. L-Glutamine + H2O <=> L-Glutamate + Ammonia (R00256, EC 6.3.5.5). Catalysed by carbamoyl-phosphate synthase large subunit: carB; carbamoyl-phosphate synthase small subunit: FRC0190_01367.
* L-Glutamate <=> D-Glutamate (R00260, EC 5.1.1.3). Catalysed by glutamate racemase: FRC0190_01884.
* Pyridoxine <=> Pyridoxine phosphate. ATP + Pyridoxine <=> ADP + Pyridoxine phosphate (R01909, EC 2.7.1.35). Catalysed by pyridoxine kinase: FRC0190_01740.
* Pyruvate <=> Acetyl-CoA. Pyruvate + CoA + NAD+ <=> Acetyl-CoA + CO2 + NADH + H+ (R00209, EC 1.2.1.104). Catalysed by pyruvate dehydrogenase E1 component: aceE (FRC0190_01709); dihydrolipoyl dehydrogenase: FRC0190_00365; pyruvate dehydrogenase E2 component (dihydrolipoyllysine-residue acetyltransferase): FRC0190_01663.
* Pyruvate <=> Acetyl-CoA. Acetyl-CoA + Formate <=> CoA + Pyruvate (R00212, EC 2.3.1.54). Catalysed by formate C-acetyltransferase: FRC0190_00379.
* Pyruvate <=> (R)-Lactate. (R)-Lactate + Acceptor <=> Pyruvate + Reduced acceptor (R00297, EC 1.1.99.6). Catalysed by D-lactate dehydrogenase: FRC0190_01196.
* Pyruvate <=> (S)-Lactate. (S)-Lactate + NAD+ <=> Pyruvate + NADH + H+ (R00703, EC 1.1.1.27). Catalysed by L-lactate dehydrogenase: FRC0190_00440, FRC0190_02280.
* Pyruvate <=> L-Cysteine. L-Cysteine + H2O <=> Hydrogen sulfide + Pyruvate + Ammonia (R00782, EC 4.4.1.13). Catalysed by cysteine-S-conjugate beta-lyase: FRC0190_01762.
* L-Cystine <=> Thiocysteine. L-Cystine + H2O <=> Pyruvate + Ammonia + Thiocysteine (R02408, EC 4.4.1.13). Catalysed by cysteine-S-conjugate beta-lyase: FRC0190_01762.
* D-Alanine <=> D-Alanyl-D-alanine. ATP + 2 D-Alanine <=> ADP + Orthophosphate + D-Alanyl-D-alanine (R01150, EC 6.3.2.4). Catalysed by D-alanine-D-alanine ligase: FRC0190_01101.
* Pyruvate <=> Mercaptopyruvate. Mercaptopyruvate + Thioredoxin <=> Hydrogen sulfide + Pyruvate + Thioredoxin disulfide (R03105, EC 2.8.1.2). Catalysed by thiosulfate/3-mercaptopyruvate sulfurtransferase: FRC0190_00658, FRC0190_02131.
* Pyruvate <=> Acetate. Pyruvate + Ubiquinone + H2O <=> Acetate + Ubiquinol + CO2 (R03145, EC 1.2.5.1). Catalysed by pyruvate dehydrogenase (quinone): FRC0190_01993.
* L-Cysteine + [Enzyme]-cysteine <=> [Enzyme]-S-sulfanylcysteine. [Enzyme]-cysteine + L-Cysteine <=> [Enzyme]-S-sulfanylcysteine + L-Alanine (R07460, EC 2.8.1.7). Catalysed by cysteine desulfurase: FRC0190_01034.
* Phosphoenolpyruvate <=> Pyruvate. Nucleoside triphosphate + Pyruvate <=> NDP + Phosphoenolpyruvate (R02320, EC 2.7.1.40). Catalysed by pyruvate kinase: FRC0190_01577.
* 2-Oxoglutarate <=> Succinyl-CoA. 2-Oxoglutarate + CoA + NAD+ <=> Succinyl-CoA + CO2 + NADH + H+ (R08549, EC 1.2.1.105). Catalysed by dihydrolipoyl dehydrogenase: FRC0190_00365; multifunctional 2-oxoglutarate metabolism enzyme: FRC0190_00964.
* 2-Hydroxy-2,4-pentadienoate <=> 2-Hydroxy-6-oxoocta-2,4,7-trienoate. 2-Hydroxy-6-oxoocta-2,4,7-trienoate + H2O <=> 2-Hydroxy-2,4-pentadienoate + Acrylic acid (R05362, EC 3.7.1.9). Catalysed by 2-hydroxymuconate-semialdehyde hydrolase: FRC0190_02107.
* D-Fructose 6-phosphate <=> D-Fructose 1,6-bisphosphate. Diphosphate + D-Fructose 6-phosphate <=> Orthophosphate + D-Fructose 1,6-bisphosphate (R00764, EC 2.7.1.90). Catalysed by ATP-dependent phosphofructokinase / diphosphate-dependent phosphofructokinase: FRC0190_01050.
* GTP <=> Guanosine 3'-diphosphate 5'-triphosphate. ATP + GTP <=> AMP + Guanosine 3'-diphosphate 5'-triphosphate (R00429, EC 2.7.6.5). Catalysed by GTP diphosphokinase / guanosine-3',5'-bis(diphosphate) 3'-diphosphatase: FRC0190_01400.
* Guanosine 3'-diphosphate 5'-triphosphate <=> Guanosine 3',5'-bis(diphosphate). Guanosine 3'-diphosphate 5'-triphosphate + H2O <=> Guanosine 3',5'-bis(diphosphate) + Orthophosphate (R03409, EC 3.6.1.11, 3.6.1.40). Catalysed by exopolyphosphatase / guanosine-5'-triphosphate,3'-diphosphate pyrophosphatase: FRC0190_00391, FRC0190_00877.
* Guanosine 3',5'-bis(diphosphate) <=> GDP. Guanosine 3',5'-bis(diphosphate) + H2O <=> GDP + Diphosphate (R00336, EC 3.1.7.2). Catalysed by GTP diphosphokinase / guanosine-3',5'-bis(diphosphate) 3'-diphosphatase: FRC0190_01400.
* GDP <=> GTP. GTP + Pyruvate <=> GDP + Phosphoenolpyruvate (R00430, EC 2.7.1.40). Catalysed by pyruvate kinase: FRC0190_01577.
* GTP <=> 3',5'-Cyclic GMP. GTP <=> 3',5'-Cyclic GMP + Diphosphate (R00434, EC 4.6.1.1). Catalysed by adenylate cyclase: FRC0190_00336.
* Guanosine <=> Guanine. Guanosine + H2O <=> Guanine + D-Ribose (R01677, EC 3.2.2.1). Catalysed by purine nucleosidase: FRC0190_02373.
* Guanine <=> GMP. GMP + Diphosphate <=> Guanine + 5-Phospho-alpha-D-ribose 1-diphosphate (R01229, EC 2.4.2.8). Catalysed by hypoxanthine phosphoribosyltransferase: FRC0190_02057.
* Xanthosine <=> Xanthine. Xanthosine + H2O <=> Xanthine + D-Ribose (R02143, EC 3.2.2.1). Catalysed by purine nucleosidase: FRC0190_02373.
* Xanthine <=> Xanthosine 5'-phosphate. Xanthosine 5'-phosphate + Diphosphate <=> Xanthine + 5-Phospho-alpha-D-ribose 1-diphosphate (R02142, EC 2.4.2.8). Catalysed by hypoxanthine phosphoribosyltransferase: FRC0190_02057.
* Xanthosine 5'-phosphate <=> Xanthosine. Xanthosine 5'-phosphate + H2O <=> Xanthosine + Orthophosphate (R02719, EC 3.1.3.5). Catalysed by 5'-nucleotidase: FRC0190_01716.
* Xanthosine <=> Xanthine. Xanthosine + Orthophosphate <=> Xanthine + alpha-D-Ribose 1-phosphate (R02297, EC 2.4.2.1). Catalysed by purine-nucleoside phosphorylase: FRC0190_00269.
* dGTP <=> dGMP. dGTP + H2O <=> dGMP + Diphosphate (R01855, EC 3.6.1.-). Catalysed by XTP/dITP diphosphohydrolase: rdgB (FRC0190_01881).
* dGTP <=> Deoxyguanosine. dGTP + H2O <=> Deoxyguanosine + Triphosphate (R01856, EC 3.1.5.1). Catalysed by dGTPase: FRC0190_01728.
* Deoxyguanosine <=> dGMP. dGMP + H2O <=> Deoxyguanosine + Orthophosphate (R01968, EC 3.1.3.5). Catalysed by 5'-nucleotidase: FRC0190_01716.
* Deoxyguanosine <=> Guanine. Deoxyguanosine + Orthophosphate <=> Guanine + 2-Deoxy-D-ribose 1-phosphate (R01969, EC 2.4.2.1). Catalysed by purine-nucleoside phosphorylase: FRC0190_00269.
* GTP <=> dGTP. GTP + Formate <=> dGTP + CO2 + H2O (R11633, EC 1.1.98.6). Catalysed by ribonucleoside-triphosphate reductase (formate): FRC0190_00483.
* Dihydrofolate <=> Folate. Dihydrofolate + NAD+ <=> Folate + NADH + H+ (R02235, EC 1.5.1.3). Catalysed by dihydrofolate reductase: FRC0190_00787.
* Folate <=> Tetrahydrofolate. Tetrahydrofolate + 2 NAD+ <=> Folate + 2 NADH + 2 H+ (R00937, EC 1.5.1.3). Catalysed by dihydrofolate reductase: FRC0190_00787.
* Folinic acid <=> 5,10-Methenyltetrahydrofolate. ATP + Folinic acid + H+ <=> ADP + Orthophosphate + 5,10-Methenyltetrahydrofolate (R02301, EC 6.3.3.2). Catalysed by 5-formyltetrahydrofolate cyclo-ligase: FRC0190_00822.
* Tetrahydrofolate <=> 10-Formyltetrahydrofolate. L-Methionyl-tRNA + 10-Formyltetrahydrofolate <=> Tetrahydrofolate + N-Formylmethionyl-tRNA (R03940, EC 2.1.2.9). Catalysed by methionyl-tRNA formyltransferase: FRC0190_01357.
* Tetrahydrofolate <=> 5,10-Methenyltetrahydrofolate. 5'-Phosphoribosylglycinamide + 5,10-Methenyltetrahydrofolate + H2O <=> 5'-Phosphoribosyl-N-formylglycinamide + Tetrahydrofolate (R04326, EC 2.1.2.2). Catalysed by phosphoribosylglycinamide formyltransferase 1: FRC0190_00802.
* Folate <=> Tetrahydrofolate. Tetrahydrofolate + 2 NADP+ <=> Folate + 2 NADPH + 2 H+ (R00940, EC 1.5.1.3). Catalysed by dihydrofolate reductase: FRC0190_00787.
* Dihydrofolate <=> Folate. Dihydrofolate + NADP+ <=> Folate + NADPH + H+ (R02236, EC 1.5.1.3). Catalysed by dihydrofolate reductase: FRC0190_00787.
* L-Methionine <=> Methanethiol. O-Acetyl-L-homoserine + Methanethiol <=> L-Methionine + Acetate (R00651, EC 2.5.1.49). Catalysed by O-acetylhomoserine (thiol)-lyase: FRC0190_00638.
* Thiosulfate <=> Sulfite. Thiosulfate + Cyanide ion <=> Sulfite + Thiocyanate (R01931, EC 2.8.1.1). Catalysed by thiosulfate/3-mercaptopyruvate sulfurtransferase: FRC0190_00658, FRC0190_02131.
* Adenylyl sulfate <=> P1,P4-Bis(5'-adenosyl)tetraphosphate. Adenylyl sulfate + ATP <=> Sulfate + P1,P4-Bis(5'-adenosyl)tetraphosphate (R01618, EC 2.7.7.53). Catalysed by ATP adenylyltransferase: FRC0190_01418.
* Adenosine <=> Adenine. Adenosine + H2O <=> Adenine + D-Ribose (R01245, EC 3.2.2.1). Catalysed by purine nucleosidase: FRC0190_02373.
* Adenosine <=> Adenine. Adenosine + Orthophosphate <=> Adenine + alpha-D-Ribose 1-phosphate (R01561, EC 2.4.2.1). Catalysed by purine-nucleoside phosphorylase: FRC0190_00269; purine-nucleoside/S-methyl-5'-thioadenosine phosphorylase / adenosine deaminase: FRC0190_01617.
* AMP <=> Adenine. AMP + Diphosphate <=> Adenine + 5-Phospho-alpha-D-ribose 1-diphosphate (R00190, EC 2.4.2.7). Catalysed by adenine phosphoribosyltransferase: FRC0190_01401.
* P1,P4-Bis(5'-adenosyl)tetraphosphate <=> ADP. ADP + ATP <=> Orthophosphate + P1,P4-Bis(5'-adenosyl)tetraphosphate (R00126, EC 2.7.7.53). Catalysed by ATP adenylyltransferase: FRC0190_01418.
* ATP <=> 3',5'-Cyclic AMP. ATP <=> 3',5'-Cyclic AMP + Diphosphate (R00089, EC 4.6.1.1). Catalysed by adenylate cyclase: FRC0190_00336.
* dATP <=> dADP. dATP + Pyruvate <=> dADP + Phosphoenolpyruvate (R01138, EC 2.7.1.40). Catalysed by pyruvate kinase: FRC0190_01577.
* dADP <=> dAMP. ATP + dAMP <=> ADP + dADP (R01547, EC 2.7.4.3). Catalysed by adenylate kinase: FRC0190_00541.
* dAMP <=> Deoxyadenosine. dAMP + H2O <=> Deoxyadenosine + Orthophosphate (R02088, EC 3.1.3.5). Catalysed by 5'-nucleotidase: FRC0190_01716.
* Deoxyadenosine <=> Deoxyinosine. Deoxyadenosine + H2O <=> Deoxyinosine + Ammonia (R02556, EC 3.5.4.4). Catalysed by adenosine deaminase: FRC0190_00646.
* Deoxyadenosine <=> Adenine. Deoxyadenosine + Orthophosphate <=> Adenine + 2-Deoxy-D-ribose 1-phosphate (R02557, EC 2.4.2.1). Catalysed by purine-nucleoside phosphorylase: FRC0190_00269.
* ATP <=> dATP. ATP + Formate <=> dATP + CO2 + H2O (R11634, EC 1.1.98.6). Catalysed by ribonucleoside-triphosphate reductase (formate): FRC0190_00483.
* Methanesulfonic acid <=> Sulfite. Methanesulfonic acid + Reduced FMN + Oxygen <=> FMN + Sulfite + H2O + Formaldehyde (R10206, EC 1.14.14.34, 1.14.14.5). Catalysed by FMN reductase: FRC0190_01472.
* Cob(I)yrinate a,c diamide <=> Adenosyl cobyrinate a,c diamide. Cob(I)yrinate a,c diamide + ATP <=> Adenosyl cobyrinate a,c diamide + Triphosphate (R05220, EC 2.5.1.17). Catalysed by cob(I)alamin adenosyltransferase: FRC0190_01929; cob(I)alamin adenosyltransferase: FRC0190_01525.
* 1-(5'-Phosphoribosyl)-5-amino-4-imidazolecarboxamide <=> 5-Amino-4-imidazolecarboxyamide. 1-(5'-Phosphoribosyl)-5-amino-4-imidazolecarboxamide + Diphosphate <=> 5-Amino-4-imidazolecarboxyamide + 5-Phospho-alpha-D-ribose 1-diphosphate (R04378, EC 2.4.2.7). Catalysed by adenine phosphoribosyltransferase: FRC0190_01401.
* Inosine <=> Hypoxanthine. Inosine + H2O <=> Hypoxanthine + D-Ribose (R01770, EC 3.2.2.1, 3.2.2.2). Catalysed by purine nucleosidase: FRC0190_02373; inosine/uridine nucleosidase: rihB (FRC0190_01780).
* Hypoxanthine <=> Deoxyinosine. Deoxyinosine + Orthophosphate <=> Hypoxanthine + 2-Deoxy-D-ribose 1-phosphate (R02748, EC 2.4.2.1). Catalysed by purine-nucleoside phosphorylase: FRC0190_00269.
* IMP <=> Hypoxanthine. IMP + Diphosphate <=> Hypoxanthine + 5-Phospho-alpha-D-ribose 1-diphosphate (R01132, EC 2.4.2.8). Catalysed by hypoxanthine phosphoribosyltransferase: FRC0190_02057.
* Dimethylallyl diphosphate <=> tRNA containing 6-isopentenyladenosine. Dimethylallyl diphosphate + tRNA adenine <=> Diphosphate + tRNA containing 6-isopentenyladenosine (R01122, EC 2.5.1.75). Catalysed by tRNA dimethylallyltransferase: FRC0190_01478.
* 3-Methyl-2-oxobutanoic acid <=> L-Valine. L-Valine + Pyruvate <=> 3-Methyl-2-oxobutanoic acid + L-Alanine (R01215, EC 2.6.1.66). Catalysed by alanine-synthesizing transaminase: FRC0190_02185.
* 2-Oxobutanoate <=> Propanoyl-CoA. 2-Oxobutanoate + CoA <=> Propanoyl-CoA + Formate (R06987, EC 2.3.1.54). Catalysed by formate C-acetyltransferase: FRC0190_00379.
* D-Fructose 1-phosphate <=> Glycerone phosphate. D-Fructose 1-phosphate <=> Glycerone phosphate + D-Glyceraldehyde (R02568, EC 4.1.2.13). Catalysed by fructose-bisphosphate aldolase, class II: FRC0190_02126.
* D-Fructose 1-phosphate <=> D-Fructose 1,6-bisphosphate. ATP + D-Fructose 1-phosphate <=> ADP + D-Fructose 1,6-bisphosphate (R13203, EC 2.7.1.56). Catalysed by 1-phosphofructokinase: FRC0190_01465.
* D-Fructose <=> D-Fructose 1-phosphate. Protein N(pi)-phospho-L-histidine + D-Fructose <=> Protein histidine + D-Fructose 1-phosphate (R03232, EC 2.7.1.202). Catalysed by fructose PTS system EIIB component: fruA (FRC0190_01467).
* alpha-D-Glucose <=> beta-D-Glucose (R01602, EC 5.1.3.3). Catalysed by aldose 1-epimerase: FRC0190_00972.
* beta-D-Glucose <=> beta-D-Glucose 6-phosphate. ATP + beta-D-Glucose <=> ADP + beta-D-Glucose 6-phosphate (R01600, EC 2.7.1.2). Catalysed by glucokinase: FRC0190_00518, FRC0190_01643.
* beta-D-Glucose <=> beta-D-Glucose 6-phosphate. Polyphosphate + beta-D-Glucose <=> Polyphosphate + beta-D-Glucose 6-phosphate (R02187, EC 2.7.1.63). Catalysed by polyphosphate glucokinase: FRC0190_01441.
* CMP <=> Cytidine. CMP + H2O <=> Cytidine + Orthophosphate (R00511, EC 3.1.3.5). Catalysed by 5'-nucleotidase: FRC0190_01716.
* Cytidine <=> Uridine. Cytidine + H2O <=> Uridine + Ammonia (R01878, EC 3.5.4.5). Catalysed by cytidine deaminase: FRC0190_02021.
* Uridine <=> Uracil. Uridine + H2O <=> Uracil + D-Ribose (R01080, EC 3.2.2.3). Catalysed by inosine/uridine nucleosidase: rihB.
* CDP <=> CMP. ATP + CMP <=> ADP + CDP (R00512, EC 2.7.4.25). Catalysed by CMP/dCMP kinase: FRC0190_01172.
* dCTP <=> dUTP. dCTP + H2O <=> dUTP + Ammonia (R02325, EC 3.5.4.13). Catalysed by dCTP deaminase: FRC0190_02191.
* dUDP <=> dUMP. ATP + dUMP <=> ADP + dUDP (R02098, EC 2.7.4.9). Catalysed by dTMP kinase: FRC0190_00690.
* dUTP <=> UTP. UTP + Formate <=> dUTP + CO2 + H2O (R11635, EC 1.1.98.6). Catalysed by ribonucleoside-triphosphate reductase (formate): FRC0190_00483.
* CTP <=> dCTP. CTP + Formate <=> dCTP + CO2 + H2O (R11636, EC 1.1.98.6). Catalysed by ribonucleoside-triphosphate reductase (formate): FRC0190_00483.
* L-Serine <=> Dehydroalanine. L-Serine <=> Dehydroalanine + H2O (R00590, EC 4.3.1.17). Catalysed by L-serine dehydratase: FRC0190_00508, FRC0190_01394.
* L-Serine <=> 5,10-Methylenetetrahydromethanopterin. L-Serine + 5,6,7,8-Tetrahydromethanopterin <=> 5,10-Methylenetetrahydromethanopterin + Glycine + H2O (R09099, EC 2.1.2.1). Catalysed by glycine hydroxymethyltransferase: FRC0190_00890.
* Chitobiose <=> N-Acetyl-D-glucosamine. Chitobiose + H2O <=> 2 N-Acetyl-D-glucosamine (R00022, EC 3.2.1.52). Catalysed by beta-N-acetylhexosaminidase: FRC0190_02208.
* Uroporphyrinogen I <=> Coproporphyrinogen I. Uroporphyrinogen I <=> Coproporphyrinogen I + 4 CO2 (R04972, EC 4.1.1.37). Catalysed by uroporphyrinogen decarboxylase: FRC0190_00406.
* Protoporphyrin <=> Magnesium protoporphyrin. ATP + Protoporphyrin + Magnesium cation + H2O <=> ADP + Orthophosphate + Magnesium protoporphyrin + 2 H+ (R03877, EC 6.6.1.1). Catalysed by magnesium chelatase subunit I: FRC0190_01527.
* Heme <=> Heme O. Heme + H2O + trans,trans-Farnesyl diphosphate <=> Heme O + Diphosphate (R07411, EC 2.5.1.141). Catalysed by heme o synthase: FRC0190_01336.
* Heme O <=> Heme A. Heme O + H2O + 2 Acceptor <=> Heme A + 2 Reduced acceptor (R07412, EC 1.17.99.9). Catalysed by heme a synthase: FRC0190_01335.
* Heme <=> Biliverdin. Heme + 6 Reduced ferredoxin + 3 Oxygen + 6 H+ <=> Biliverdin + Fe2+ + CO + 6 Oxidized ferredoxin + 3 H2O (R11579, EC 1.14.15.20). Catalysed by heme oxygenase (biliverdin-producing, ferredoxin): FRC0190_01690.
* Hydroxyproline <=> L-1-Pyrroline-3-hydroxy-5-carboxylate. Hydroxyproline + NAD+ <=> L-1-Pyrroline-3-hydroxy-5-carboxylate + NADH + H+ (R03291, EC 1.5.1.2). Catalysed by pyrroline-5-carboxylate reductase: FRC0190_00393.
* Hydroxyproline <=> L-1-Pyrroline-3-hydroxy-5-carboxylate. Hydroxyproline + NADP+ <=> L-1-Pyrroline-3-hydroxy-5-carboxylate + NADPH + H+ (R03293, EC 1.5.1.2). Catalysed by pyrroline-5-carboxylate reductase: FRC0190_00393.
* alpha-D-Ribose 1-phosphate <=> D-Ribose 5-phosphate (R01057, EC 5.4.2.2). Catalysed by phosphoglucomutase: FRC0190_01918.
* UMP <=> Uridine. UMP + H2O <=> Uridine + Orthophosphate (R00963, EC 3.1.3.5). Catalysed by 5'-nucleotidase: FRC0190_01716.
* UMP <=> Uracil. UMP + Diphosphate <=> Uracil + 5-Phospho-alpha-D-ribose 1-diphosphate (R00966, EC 2.4.2.9). Catalysed by uracil phosphoribosyltransferase: FRC0190_00650; pyrimidine operon attenuation protein / uracil phosphoribosyltransferase: FRC0190_01370.
* Thiamin diphosphate <=> Thiamin monophosphate. Thiamin diphosphate + H2O <=> Thiamin monophosphate + Orthophosphate (R00615, EC 3.6.1.-). Catalysed by ribosome biogenesis GTPase / thiamine phosphate phosphatase: FRC0190_00704.
* Thiamin diphosphate <=> Thiamin triphosphate. Thiamin diphosphate + ADP <=> Thiamin triphosphate + AMP (R11319, EC 2.7.4.3). Catalysed by adenylate kinase: FRC0190_00541.
* Inositol 1-phosphate <=> myo-Inositol. Inositol 1-phosphate + H2O <=> myo-Inositol + Orthophosphate (R01185, EC 3.1.3.25). Catalysed by myo-inositol-1(or 4)-monophosphatase: FRC0190_01440, FRC0190_01583.
* 1-Phosphatidyl-D-myo-inositol <=> Phosphatidyl-myo-inositol monomannoside. GDP-D-mannose + 1-Phosphatidyl-D-myo-inositol <=> GDP + Phosphatidyl-myo-inositol monomannoside (R12038, EC 2.4.1.345). Catalysed by phosphatidyl-myo-inositol alpha-mannosyltransferase: FRC0190_01415.
* Phosphatidyl-myo-inositol monomannoside <=> Triacylated phosphatidyl-myo-inositol monomannoside. Acyl-CoA + Phosphatidyl-myo-inositol monomannoside <=> CoA + Triacylated phosphatidyl-myo-inositol monomannoside (R12039, EC 2.3.1.265). Catalysed by phosphatidylinositol dimannoside acyltransferase: FRC0190_01416.
* Triacylated phosphatidyl-myo-inositol monomannoside <=> Triacylated phosphatidyl-myo-inositol dimannoside. GDP-D-mannose + Triacylated phosphatidyl-myo-inositol monomannoside <=> GDP + Triacylated phosphatidyl-myo-inositol dimannoside (R12041, EC 2.4.1.346). Catalysed by phosphatidyl-myo-inositol dimannoside synthase: FRC0190_01644.

The pathway described above: Metabolic pathways - Corynebacterium rouxii
KEGG pathway crf01100
